Nitrogen cycle - Burkholderia mallei 2002734299
KEGG pathway bmab01310
Organism: Burkholderia mallei 2002734299 (Prokaryotes > Bacteria > Betaproteobacteria > Burkholderia)
The steps and any description are KEGG's general ones. This genome's genes are matched to them by orthology.
Class: Pathway map

Dissimilatory nitrate reduction, nitrate => ammonia (module M00530, complete in this genome):
1. Nitrate => Nitrite. Nitrite + Acceptor + H2O <=> Nitrate + Reduced acceptor (R00798, EC 1.7.99.-). Catalysed by nitrate reductase / nitrite oxidoreductase, alpha subunit: BM45_1202; nitrate reductase / nitrite oxidoreductase, beta subunit: narH (BM45_1201); assimilatory nitrate reductase catalytic subunit: BM45_2860; nitrate reductase gamma subunit: narI (BM45_1199). Alternatively: Nitrate + Hydroquinone <=> Nitrite + Quinone + H2O (R09497, EC 1.7.5.1). Catalysed by nitrate reductase / nitrite oxidoreductase, alpha subunit: BM45_1202; nitrate reductase / nitrite oxidoreductase, beta subunit: narH; nitrate reductase gamma subunit: narI.
2. Nitrite => Ammonia. Ammonia + 3 NAD+ + 2 H2O <=> Nitrite + 3 NADH + 3 H+ (R00787, EC 1.7.1.15, 1.7.1.4). Catalysed by nitrite reductase (NADH) large subunit: nirB (BM45_3485); nitrite reductase (NADH) small subunit: nirD (BM45_3484); nitrite reductase [NAD(P)H] small subunit: BM45_2861; nitrite reductase [NAD(P)H] large subunit: nirB (BM45_2862).

Denitrification, nitrate => nitrogen (module M00529, partly present):
1. Nitrate => Nitrite. Reaction R00798 (BM45_1202, narH, BM45_2860, narI), as in step 1 of module M00530.
2. Nitrite => Nitric oxide. Nitric oxide + H2O + Ferricytochrome c <=> Nitrite + Ferrocytochrome c + H+ (R00783, EC 1.7.2.1). Catalysed by nitrite reductase (NO-forming): nirK (BM45_3181), BM45_3220. Alternatively: Nitric oxide + H2O + Oxidized azurin <=> Nitrite + Reduced azurin + H+ (R00785, EC 1.7.2.1). Catalysed by nitrite reductase (NO-forming): nirK, BM45_3220.
3. Nitric oxide => Nitrous oxide. 2 Nitric oxide + 2 Ferrocytochrome c + 2 H+ <=> Nitrous oxide + 2 Ferricytochrome c + H2O (R00294, EC 1.7.2.5). Catalysed by nitric oxide reductase subunit B: BM45_1056, BM45_3221.
4. Nitrous oxide => Nitrogen. Reaction R02804. No gene is listed for this step.

Modules complete in this genome:
* Assimilatory nitrate reduction, nitrate => ammonia (M00531)
* Dissimilatory nitrate reduction, nitrate => ammonia (M00530)
